Cardiolipin Biosynthesis CL(10:0/14:1(9Z)/18:1(11Z)/22:1(11Z)) (PW004638)

Organism: Saccharomyces cerevisiae S288C
Source: YMDB

Proteins:
Probable 1-acyl-sn-glycerol-3-phosphate acyltransferase (SLC1, YDL052C, P33333); Glycerol-3-phosphate O-acyltransferase 1 (GPT1, YBL011W, P32784); Glycerol-3-phosphate O-acyltransferase 2 (GPT2, YKR067W, P36148); Lysophospholipid acyltransferase (ALE1, YOR175C, Q08548); CDP-diacylglycerol--glycerol-3-phosphate 3-phosphatidyltransferase (PGS1, YCL004W, P25578); Phosphatidate cytidylyltransferase (CDS1, YBR029C, P38221); Cardiolipin synthase (CRD1, YDL142C, Q07560); Lipase 5 (TGL5, YOR081C, Q12043); Lipase 4 (TGL4, YKR089C, P36165); Phosphatidylglycerophosphatase GEP4, mitochondrial (GEP4, YHR100C, P38812); Taz1p (N1NWI7); Cld1p (N1P9W4); Mitochondrial distribution and morphology protein 35 (MDM35, YKL053C-A, O60200); Mitochondrial distribution and morphology protein 10 (MDM10, YAL010C, P18409); Maintenance of mitochondrial morphology protein 1 (MMM1, YLL006W, P41800); Mitochondrial distribution and morphology protein 34 (MDM34, YGL219C, P53083); Phosphatidate cytidylyltransferase, mitochondrial (TAM41, YGR046W, P53230); Protein UPS1, mitochondrial (UPS1, YLR193C, Q05776); Lysophosphatidic acid:oleoyl-CoA acyltransferase 1 (LOA1, YPR139C, Q06508); Mitochondrial distribution and morphology protein 12 (MDM12, YOL009C, Q92328)

Metabolites:
Coenzyme A; Glycerol 3-phosphate; Pyrophosphate; LPA(16:0/0:0); Cytidine triphosphate; Palmityl-CoA; Dihydroxyacetone phosphate; Cytidine monophosphate; NADPH; NADP; hexadec-2-enoyl-CoA; palmitoyl-CoA; hydron; water; phosphate; PA(16:0/16:1(9Z)); CL(10:0/14:1(9Z)/18:1(11Z)/22:1(11Z)); 1-MLCL(0:0/16:0/16:0/16:0); 2-MLCL(16:0/16:0/16:0/0:0); CDP-DG(10:0/14:1(9Z)); CDP-DG(16:0/16:0); PA(10:0/14:1(9Z)); PGP(16:0/16:0); PG(16:0/16:0); Glycerone phosphate

Reactions of these enzymes among the pathway's metabolites:
1. CDP-DG(16:0/16:0) + Glycerol 3-phosphate => PGP(16:0/16:0) + hydron + Cytidine monophosphate; enzyme: CDP-diacylglycerol--glycerol-3-phosphate 3-phosphatidyltransferase (PGS1)
2. PGP(16:0/16:0) + water => phosphate + PG(16:0/16:0); enzyme: Phosphatidylglycerophosphatase GEP4, mitochondrial (GEP4)
3. PG(16:0/16:0) + CDP-DG(16:0/16:0) => Cytidine monophosphate + Hydrogen Ion + CL(10:0/14:1(9Z)/18:1(11Z)/22:1(11Z)); enzyme: Cardiolipin synthase (CRD1)
4. CL(10:0/14:1(9Z)/18:1(11Z)/22:1(11Z)) => 1-MLCL(0:0/16:0/16:0/16:0); enzyme: Cld1p (N1P9W4)
5. PA(10:0/14:1(9Z)) + Hydrogen Ion + Cytidine triphosphate => Pyrophosphate + CDP-DG(10:0/14:1(9Z)); enzyme: Phosphatidate cytidylyltransferase (CDS1), Phosphatidate cytidylyltransferase, mitochondrial (TAM41)
6. CDP-DG(10:0/14:1(9Z)) + Glycerol 3-phosphate => PGP(16:0/16:0) + Hydrogen Ion + Cytidine monophosphate; enzyme: CDP-diacylglycerol--glycerol-3-phosphate 3-phosphatidyltransferase (PGS1)
7. 2-MLCL(16:0/16:0/16:0/0:0) => CL(10:0/14:1(9Z)/18:1(11Z)/22:1(11Z)); enzyme: Taz1p (N1NWI7)